One subsystem of SRR9220692.asm1 (Gibbons-Lab/2021_microbiome_course_data), a genome-scale metabolic model of an organism or community that the file does not name: 6 reactions and 4 genes.
The model file names no subsystems; reactions are grouped by the subsystem or pathway that their identifiers have in BiGG, VMH, KEGG or MetaCyc, so a group may be only a fragment of its pathway.

reaction | equation | compartment | EC | gene rule | PMID
A6PAG | ATP + D-Galactose → ADP + D-Galactose 6-phosphate + H+ | cytosol | - | - | -
A6PAG2 | ATP + Beta D-Galactose → ADP + D-Galactose 6-phosphate + H+ | cytosol | - | - | -
ABFPT2 | ATP + Beta-D-fructose → ADP + D-Fructose 6-phosphate + H+ | cytosol | - | - | -
D Fructose 1 phosphate D glyceraldehyde 3 phosphate lyase | D-Fructose 1-phosphate ⇌ Dihydroxyacetone phosphate + D-Glyceraldehyde | cytosol | 4.1.2.13 | k141_15_75 | -
Mannose 1 phosphate guanylyltransferase | GTP + H+ + D-Mannose 1-phosphate → GDP-D-mannose + Diphosphate | cytosol | 2.7.7.13 | k141_19_282 | -
D sorbitol dehydrogenase  D fructose producing | NAD+ + D-Sorbitol → D-Fructose + H+ + NADH | cytosol | 1.1.1.14, 1.1.1.15 | k141_17_259 or k141_18_33 | -

Subsystem: Fructose and mannose metabolism